65058.66 (emmamglass/PATHGENN): Citrate cycle (TCA cycle)
Organism: Corynebacterium ulcerans
12 reactions and 13 genes.
The model file names no subsystems; reactions are grouped by the subsystem or pathway that their identifiers have in BiGG, VMH, KEGG or MetaCyc, so a group may be only a fragment of its pathway.
The model names genes by KEGG entries, such as caba:SBC2_75270. These are probably homologs, not this organism's own genes.

1. Complex_II, EC 1.3.5.1
   Q + Succinate <=> QH2 + Fumarate  (cytosol)
   Genes: caba:SBC2_75270 or cul:CULC22_00289 or cul:CULC22_00290 or cul:CULC22_00291

2. Fumarate Hydratase, EC 4.2.1.2
   L-Malate <=> H2O + Fumarate  (cytosol)
   Genes: cul:CULC22_00795

3. Malate Dehydrogenase (Nad), EC 1.1.1.299, 1.1.1.37
   NAD + L-Malate <=> NADH + Oxaloacetate + H+  (cytosol)
   Genes: cun:Cul210932_1771

4. Citrate Synthase, EC 2.3.3.1, 2.3.3.16, 2.3.3.3
   H2O + Acetyl-CoA + Oxaloacetate => CoA + H+ + Citrate  (cytosol)
   Genes: cul:CULC22_00656

5. Aconitate Hydratase, EC 4.2.1.3, 4.2.1.4
   Citrate <=> H2O + cis-Aconitate  (cytosol)
   Genes: cun:Cul210932_1192

6. Aconitate Hydratase, Cytoplasmic, Putative / Citrate Hydro-Lyase/Aconitase, Putative, EC 4.2.1.3
   cis-Aconitate + H2O <=> Isocitrate  (cytosol)
   Genes: cun:Cul210932_1192

7. Isocitrate:Nadp+ Oxidoreductase, EC 1.1.1.42
   NADP + Isocitrate <=> NADPH + H+ + Oxalosuccinate  (cytosol)
   Genes: cun:Cul210932_0528

8. IDH (ambiguous), EC 1.1.1.42, 4.1.1.-
   Oxalosuccinate + H+ => CO2 + 2-Oxoglutarate  (cytosol)
   Genes: cun:Cul210932_0528

9. 2-Oxoglutarate Dehydrogenase E1 Component, Putative / Oxoglutarate Decarboxylase, Putative / Alpha-Ketoglutaric Dehydrogenase, Putative, EC 1.2.4.2
   TPP + 2-Oxoglutarate + H+ => 3-Carboxy-1-hydroxypropyl-ThPP + CO2  (cytosol)
   Genes: cdi:DIP1002

10. 2-oxoglutarate dehydrogenase E1 component, putative / oxoglutarate decarboxylase, putative / alpha-ketoglutaric dehydrogenase, putative, EC 1.2.4.2
   Enzyme N6-(lipoyl)lysine + 3-Carboxy-1-hydroxypropyl-ThPP <=> S-Succinyldihydrolipoamide-E + TPP  (cytosol)
   Genes: cdi:DIP1002

11. 2-oxoacid dehydrogenase family protein, EC 2.3.1.61
   Dihydrolipoamide-E + Succinyl-CoA <=> S-Succinyldihydrolipoamide-E + CoA  (cytosol)
   Genes: cun:Cul210932_1624

12. Pyruvic Carboxylase, EC 6.4.1.1
   ATP + Pyruvate + H2CO3 => ADP + Phosphate + Oxaloacetate + H+  (cytosol)
   Genes: cun:Cul210932_0548 or apre:CNX65_29350

Genes: caba:SBC2_75270, cul:CULC22_00289, cul:CULC22_00290, cul:CULC22_00291, cun:Cul210932_1771, cdi:DIP1002, cun:Cul210932_1192, cun:Cul210932_1624, cun:Cul210932_0548, apre:CNX65_29350, cul:CULC22_00795, cun:Cul210932_0528, cul:CULC22_00656